anhydromuropeptides recycling in Pseudomonas putida KT2440
Subsystem of RA8 (SystemsBioinformatics/pub-data), a genome-scale metabolic model of Pseudomonas putida KT2440. It holds 8 reactions and 9 genes.

reaction | equation | compartment | EC | gene rule | PMID
RXN0-5225: N-acetyl-anhydromuramyl-L-alanine amidase;anhydro-N-acetylmuramoyl-L-alanine amidase | GlcNAc-1,6-anhMurNAc-L-Ala-gamma-D-Glu-DAP-D-Ala + H2O => N-acetyl-beta-D-glucosamine(anhydrous)-N-acetylmuramate + L-alanyl-gamma-D-glutamyl-meso-2,6-diaminopimeloyl-D-alanine | system | 3.5.1.28 | PP_0130 or PP_0789 | -
RXN0-5226: glcNAc-1,6-anhMurNAcaminidase | N-acetyl-beta-D-glucosamine(anhydrous)-N-acetylmuramate + H2O => 1,6-anhydro-N-acetyl-beta-muramate + N-acetyl-beta-D-glucosamine | system | 3.2.1.52 | PP_2145 | -
RXN0-4621: anhydro-N-acetylmuramic acid kinase | ATP + 1,6-anhydro-N-acetyl-beta-muramate + H2O => ADP + N-acetyl-beta-muramate 6-phosphate + H+ | system | 2.7.1.170 | PP_0434 | -
RXN0-5227: murein LD-carboxypeptidase;L,D-carboxypeptidase | L-alanyl-gamma-D-glutamyl-meso-2,6-diaminopimeloyl-D-alanine + H2O => D-alanine + L-alanyl-gamma-D-glutamyl-meso-diaminopimelate | system | 3.4.17.13 | PP_1669 or PP_4799 | -
RXN0-2361: UDP-N-acetylmuramate:L-alanyl-gamma-D-glutamyl-meso-diaminopimelate ligase | ATP + L-alanyl-gamma-D-glutamyl-meso-diaminopimelate + UDP-N-acetyl-alpha-D-muramate => ADP + H+ + phosphate + UDP-N-acetyl-alpha-D-muramoyl-L-alanyl-gamma-D-glutamyl-meso-2,6-diaminopimelate | system | 6.3.2.45 | PP_0547 | -
5.4.2.10-RXN: phosphoglucosamine mutase | D-Glucosamine phosphate <=> D-glucosamine 1-phosphate | system | 5.4.2.10 | PP_4716 | -
2.3.1.157-RXN: glucosamine-1-phosphate acetyltransferase | acetyl-CoA + D-glucosamine 1-phosphate => CoA + N-acetyl-alpha-D-glucosamine 1-phosphate + H+ | system | 2.3.1.157 | PP_5411 | -
NAG1P-URIDYLTRANS-RXN: UDP-N-acetylglucosamine pyrophosphorylase;N-acetylglucosamine-1-phosphate uridyltransferase;N-acetylglucosamine-1-phosphate uridylyltransferase | N-acetyl-alpha-D-glucosamine 1-phosphate + H+ + UTP => diphosphate + UDP-N-acetyl-alpha-D-glucosamine | system | 2.7.7.23 | PP_5411 | -